AGORA2 Lactobacillus crispatus FB049 03: NAD metabolism
Organism: Lactobacillus crispatus FB049 03
9 reactions and 9 genes.
Reactions are grouped by the subsystem they have in other AGORA2 strains.

1. NAD Kinase, EC 2.7.1.23
   ATP + NAD+ → ADP + H+ + NADP+  (cytoplasm)
   Genes: E6A57_RS03355 or HMPREF9250_RS01490

2. NAD kinase (dTTP), EC 2.7.1.23
   dTTP + NAD+ → dTDP + H+ + NADP+  (cytoplasm)
   Genes: HMPREF9250_RS01490 or E6A57_RS03355

3. nicotinamide-nucleotide adenylyltransferase, EC 2.7.7.1, 2.7.7.18
   ATP + H+ + NMN → NAD+ + Diphosphate  (cytoplasm)
   Genes: HMPREF9250_RS07475

4. NMN phosphatase, EC 3.1.3.2
   ADP + H+ + NMN → ATP + N-Ribosylnicotinamide  (cytoplasm)
   Genes: HMPREF9250_RS03950

5. nicotinamidase, EC 3.5.1.19
   H2O + Nicotinamide → Nicotinate + Ammonium  (cytoplasm)
   Genes: HMPREF9250_RS04835

6. NAPRTase, EC 2.4.2.11
   H+ + Nicotinate + 5-Phospho-alpha-D-ribose 1-diphosphate → Nicotinate D-ribonucleotide + Diphosphate  (cytoplasm)
   Genes: E6A57_RS02715 or HMPREF9250_RS02135

7. Nicotinate-Nucleotide Adenylyltransferase, EC 2.7.7.1, 2.7.7.18
   ATP + H+ + Nicotinate D-ribonucleotide → Deamino-NAD+ + Diphosphate  (cytoplasm)
   Genes: 883094.3.1492_4.peg

8. NAD synthase (nh3), EC 6.3.1.5, 6.3.5.1
   ATP + Deamino-NAD+ + Ammonium → AMP + H+ + NAD+ + Diphosphate  (cytoplasm)
   Genes: 883094.3.425.peg

9. Nicotinate-nucleotide dimethylbenzimidazole phosphoribosyltransferase, EC 2.4.2.21
   5,6-Dimethylbenzimidazole + Nicotinate D-ribonucleotide → N1-(5-Phospho-alpha-D-ribosyl)-5,6-dimethylbenzimidazole + H+ + Nicotinate  (cytoplasm)